# Biosynthesis of nucleotide sugars - Piscinibacter gummiphilus
KEGG pathway rgu01250
Organism: Piscinibacter gummiphilus (Prokaryotes > Bacteria > Betaproteobacteria > Piscinibacter)
Projected from a reference pathway through KEGG orthologs, so not all of it need apply to this organism.
Class: Pathway map

[UDP-MurNAc biosynthesis, Fru-6P => UDP-MurNAc (module M00995, complete in this genome)]
(1) D-Fructose 6-phosphate => D-Glucosamine 6-phosphate. L-Glutamine + D-Fructose 6-phosphate <=> L-Glutamate + D-Glucosamine 6-phosphate (R00768, EC 2.6.1.16). Catalysed by glutamine---fructose-6-phosphate transaminase (isomerizing): A4W93_03145.
(2) D-Glucosamine 6-phosphate => alpha-D-Glucosamine 1-phosphate. alpha-D-Glucosamine 1-phosphate <=> D-Glucosamine 6-phosphate (R02060, EC 5.4.2.10). Catalysed by phosphoglucosamine mutase: glmM (A4W93_16250).
(3) alpha-D-Glucosamine 1-phosphate => N-Acetyl-alpha-D-glucosamine 1-phosphate. Acetyl-CoA + alpha-D-Glucosamine 1-phosphate <=> CoA + N-Acetyl-alpha-D-glucosamine 1-phosphate (R05332, EC 2.3.1.157). Catalysed by bifunctional UDP-N-acetylglucosamine pyrophosphorylase / glucosamine-1-phosphate N-acetyltransferase: A4W93_02920.
(4) N-Acetyl-alpha-D-glucosamine 1-phosphate => UDP-N-acetyl-alpha-D-glucosamine. UTP + N-Acetyl-alpha-D-glucosamine 1-phosphate <=> Diphosphate + UDP-N-acetyl-alpha-D-glucosamine (R00416, EC 2.7.7.23). Catalysed by bifunctional UDP-N-acetylglucosamine pyrophosphorylase / glucosamine-1-phosphate N-acetyltransferase: A4W93_02920.
(5) UDP-N-acetyl-alpha-D-glucosamine => UDP-N-acetyl-3-(1-carboxyvinyl)-D-glucosamine. Phosphoenolpyruvate + UDP-N-acetyl-alpha-D-glucosamine <=> UDP-N-acetyl-3-(1-carboxyvinyl)-D-glucosamine + Orthophosphate (R00660, EC 2.5.1.7). Catalysed by UDP-N-acetylglucosamine 1-carboxyvinyltransferase: A4W93_04865, A4W93_12225.
(6) UDP-N-acetyl-3-(1-carboxyvinyl)-D-glucosamine => UDP-N-acetylmuramate. UDP-N-acetylmuramate + NAD+ <=> UDP-N-acetyl-3-(1-carboxyvinyl)-D-glucosamine + NADH + H+ (R03191, EC 1.3.1.98). Catalysed by UDP-N-acetylmuramate dehydrogenase: A4W93_19210. Alternatively: UDP-N-acetylmuramate + NADP+ <=> UDP-N-acetyl-3-(1-carboxyvinyl)-D-glucosamine + NADPH + H+ (R03192, EC 1.3.1.98). Catalysed by UDP-N-acetylmuramate dehydrogenase: A4W93_19210.

[ADP-LDmanHep biosynthesis, sedoheptulose-7P => ADP-LDmanHep (module M00064, complete in this genome)]
(1) Sedoheptulose 7-phosphate <=> D-glycero-beta-D-manno-Heptose 7-phosphate (R05645, EC 5.3.1.28). Catalysed by D-sedoheptulose 7-phosphate isomerase: A4W93_28060.
(2) D-glycero-beta-D-manno-Heptose 7-phosphate => D-glycero-beta-D-manno-Heptose 1,7-bisphosphate. ATP + D-glycero-beta-D-manno-Heptose 7-phosphate <=> ADP + D-glycero-beta-D-manno-Heptose 1,7-bisphosphate (R05646, EC 2.7.1.167). Catalysed by D-glycero-beta-D-manno-heptose-7-phosphate kinase: A4W93_08160.
(3) D-glycero-beta-D-manno-Heptose 1,7-bisphosphate => D-glycero-beta-D-manno-Heptose 1-phosphate. D-glycero-beta-D-manno-Heptose 1,7-bisphosphate + H2O <=> D-glycero-beta-D-manno-Heptose 1-phosphate + Orthophosphate (R05647, EC 3.1.3.82). Catalysed by D-glycero-D-manno-heptose 1,7-bisphosphate phosphatase: A4W93_25605.
(4) D-glycero-beta-D-manno-Heptose 1-phosphate => ADP-D-glycero-beta-D-manno-heptose. ATP + D-glycero-beta-D-manno-Heptose 1-phosphate <=> Diphosphate + ADP-D-glycero-beta-D-manno-heptose (R05644, EC 2.7.7.70). Catalysed by D-glycero-beta-D-manno-heptose 1-phosphate adenylyltransferase: A4W93_26555.
(5) ADP-D-glycero-beta-D-manno-heptose <=> ADP-L-glycero-beta-D-manno-heptose (R05176, EC 5.1.3.20). Catalysed by ADP-L-glycero-D-manno-heptose 6-epimerase: A4W93_08155.

[CMP-KDO biosynthesis, ribulose-5P => CMP-KDO (module M00063, complete in this genome)]
(1) D-Ribulose 5-phosphate => D-Arabinose 5-phosphate. D-Arabinose 5-phosphate <=> D-Ribulose 5-phosphate (R01530, EC 5.3.1.13). Catalysed by arabinose-5-phosphate isomerase: A4W93_29155.
(2) D-Arabinose 5-phosphate => 3-Deoxy-D-manno-octulosonate 8-phosphate. 3-Deoxy-D-manno-octulosonate 8-phosphate + Orthophosphate <=> Phosphoenolpyruvate + D-Arabinose 5-phosphate + H2O (R03254, EC 2.5.1.55). Catalysed by 2-dehydro-3-deoxyphosphooctonate aldolase (KDO 8-P synthase): A4W93_09010.
(3) 3-Deoxy-D-manno-octulosonate 8-phosphate => 3-Deoxy-D-manno-octulosonate. 3-Deoxy-D-manno-octulosonate 8-phosphate + H2O <=> 3-Deoxy-D-manno-octulosonate + Orthophosphate (R03350, EC 3.1.3.45). Catalysed by 3-deoxy-D-manno-octulosonate 8-phosphate phosphatase (KDO 8-P phosphatase): A4W93_29160.
(4) 3-Deoxy-D-manno-octulosonate => CMP-3-deoxy-D-manno-octulosonate. CTP + 3-Deoxy-D-manno-octulosonate <=> Diphosphate + CMP-3-deoxy-D-manno-octulosonate (R03351, EC 2.7.7.38). Catalysed by 3-deoxy-manno-octulosonate cytidylyltransferase (CMP-KDO synthetase): A4W93_14100.

[dTDP-L-Rha biosynthesis, Glc-1P => dTDP-L-Rha (module M00793, complete in this genome)]
(1) D-Glucose 1-phosphate => dTDP-glucose. dTTP + D-Glucose 1-phosphate <=> Diphosphate + dTDP-glucose (R02328, EC 2.7.7.24). Catalysed by glucose-1-phosphate thymidylyltransferase: A4W93_23450.
(2) dTDP-glucose => dTDP-4-oxo-6-deoxy-D-glucose. dTDP-glucose <=> dTDP-4-oxo-6-deoxy-D-glucose + H2O (R06513, EC 4.2.1.46). Catalysed by dTDP-glucose 4,6-dehydratase: A4W93_23440.
(3) dTDP-4-oxo-6-deoxy-D-glucose <=> dTDP-4-dehydro-beta-L-rhamnose (R06514, EC 5.1.3.13). Catalysed by dTDP-4-dehydrorhamnose 3,5-epimerase: A4W93_15760, A4W93_23455.
(4) dTDP-4-dehydro-beta-L-rhamnose => dTDP-L-rhamnose. dTDP-L-rhamnose + NADP+ <=> dTDP-4-dehydro-beta-L-rhamnose + NADPH + H+ (R02777, EC 1.1.1.133). Catalysed by dTDP-4-dehydrorhamnose reductase: A4W93_23445.

[UDP-GalNAcA biosynthesis, UDP-GlcNAc => UDP-GalNAcA (module M01036, complete in this genome)]
(1) UDP-N-acetyl-alpha-D-glucosamine => UDP-N-acetyl-2-amino-2-deoxy-D-glucuronate. UDP-N-acetyl-alpha-D-glucosamine + 2 NAD+ + H2O <=> UDP-N-acetyl-2-amino-2-deoxy-D-glucuronate + 2 NADH + 2 H+ (R00421, EC 1.1.1.136). Catalysed by UDP-N-acetyl-D-glucosamine/UDP-N-acetyl-D-galactosamine dehydrogenase: A4W93_21255.
(2) UDP-N-acetyl-2-amino-2-deoxy-D-glucuronate <=> UDP-N-acetyl-D-galactosaminuronic acid (R08706, EC 5.1.3.45). Catalysed by UDP-N-acetylglucosamine/UDP-N-acetyl-alpha-D-glucosaminouronate 4-epimerase: A4W93_21250.
(3) From the substrate of step 1: UDP-N-acetyl-alpha-D-glucosamine <=> UDP-N-acetyl-D-galactosamine (R00418, EC 5.1.3.7). Catalysed by UDP-N-acetylglucosamine/UDP-N-acetyl-alpha-D-glucosaminouronate 4-epimerase: A4W93_21250.
(4) UDP-N-acetyl-D-galactosamine => UDP-N-acetyl-D-galactosaminuronic acid. UDP-N-acetyl-D-galactosamine + 2 NAD+ + H2O <=> UDP-N-acetyl-D-galactosaminuronic acid + 2 NADH + 2 H+ (R06894, EC 1.1.1.-). Catalysed by UDP-N-acetyl-D-glucosamine/UDP-N-acetyl-D-galactosamine dehydrogenase: A4W93_21255.

[UDP-MurNAc biosynthesis, anhMurNAc => UDP-MurNAc (module M00996, complete in this genome)]
(1) 1,6-Anhydro-N-acetyl-beta-muramate => N-Acetylmuramic acid 6-phosphate. ATP + 1,6-Anhydro-N-acetyl-beta-muramate + H2O <=> ADP + N-Acetylmuramic acid 6-phosphate (R12755, EC 2.7.1.170). Catalysed by anhydro-N-acetylmuramic acid kinase: A4W93_04810.
(2) N-Acetylmuramic acid 6-phosphate => N-Acetylmuramate. N-Acetylmuramic acid 6-phosphate + H2O <=> N-Acetylmuramate + Orthophosphate (R11785, EC 3.1.3.105). Catalysed by N-acetyl-D-muramate 6-phosphate phosphatase: A4W93_08225.
(3) N-Acetylmuramate => N-Acetylmuramic acid alpha-1-phosphate. N-Acetylmuramate + ATP <=> N-Acetylmuramic acid alpha-1-phosphate + ADP (R11024, EC 2.7.1.221). Catalysed by N-acetylmuramate 1-kinase: A4W93_26790.
(4) N-Acetylmuramic acid alpha-1-phosphate => UDP-N-acetylmuramate. N-Acetylmuramic acid alpha-1-phosphate + UTP <=> UDP-N-acetylmuramate + Diphosphate (R11025, EC 2.7.7.99). Catalysed by N-acetyl-alpha-D-muramate 1-phosphate uridylyltransferase: A4W93_26470.

[GDP-Man biosynthesis, Fru-6P => GDP-Man (module M01000, complete in this genome)]
(1) D-Fructose 6-phosphate <=> D-Mannose 6-phosphate. D-Mannose 6-phosphate <=> D-Fructose 6-phosphate (R00772, EC 5.3.1.8). Catalysed by mannose-1-phosphate guanylyltransferase / mannose-6-phosphate isomerase: cpsB (A4W93_06260), cpsB (A4W93_23460).
(2) D-Mannose 6-phosphate <=> D-Mannose 1-phosphate (R01818, EC 5.4.2.8). Catalysed by phosphomannomutase: A4W93_11880.
(3) D-Mannose 1-phosphate => GDP-mannose. GTP + D-Mannose 1-phosphate <=> Diphosphate + GDP-mannose (R00885, EC 2.7.7.13). Catalysed by mannose-1-phosphate guanylyltransferase: A4W93_06265; mannose-1-phosphate guanylyltransferase / mannose-6-phosphate isomerase: cpsB.

[GDP-L-Fuc biosynthesis, GDP-Man => GDP-L-Fuc (module M01016, complete in this genome)]
(1) GDP-mannose => GDP-4-dehydro-6-deoxy-D-mannose. GDP-mannose <=> GDP-4-dehydro-6-deoxy-D-mannose + H2O (R00888, EC 4.2.1.47). Catalysed by GDPmannose 4,6-dehydratase: A4W93_23470, A4W93_23480.
(2) GDP-4-dehydro-6-deoxy-D-mannose => GDP-L-fucose. GDP-L-fucose + NADP+ <=> GDP-4-dehydro-6-deoxy-D-mannose + NADPH + H+ (R05692, EC 1.1.1.271). Catalysed by GDP-L-fucose synthase: A4W93_23465.

[UDP-ManNAc3NAcA biosynthesis, UDP-GlcNAc => UDP-ManNAc3NAcA (module M01035, partly present)]
(1) UDP-N-acetyl-alpha-D-glucosamine => UDP-N-acetyl-2-amino-2-deoxy-D-glucuronate. Reaction R00421 (A4W93_21255), as in step 1 of module M01036.
(2) UDP-N-acetyl-2-amino-2-deoxy-D-glucuronate => UDP-2-acetamido-2-deoxy-alpha-D-ribo-hex-3-uluronate. UDP-N-acetyl-2-amino-2-deoxy-D-glucuronate + NAD+ <=> UDP-2-acetamido-2-deoxy-alpha-D-ribo-hex-3-uluronate + NADH + H+ (R10140, EC 1.1.1.335). Catalysed by UDP-N-acetyl-2-amino-2-deoxyglucuronate dehydrogenase: A4W93_23595.
(3) UDP-2-acetamido-2-deoxy-alpha-D-ribo-hex-3-uluronate => UDP-2-acetamido-3-amino-2,3-dideoxy-alpha-D-glucuronate. UDP-2-acetamido-2-deoxy-alpha-D-ribo-hex-3-uluronate + L-Glutamate <=> UDP-2-acetamido-3-amino-2,3-dideoxy-alpha-D-glucuronate + 2-Oxoglutarate (R10141, EC 2.6.1.98). Catalysed by UDP-2-acetamido-2-deoxy-ribo-hexuluronate aminotransferase: A4W93_23585.
(4) UDP-2-acetamido-3-amino-2,3-dideoxy-alpha-D-glucuronate => UDP-2,3-diacetamido-2,3-dideoxy-alpha-D-glucuronate. Acetyl-CoA + UDP-2-acetamido-3-amino-2,3-dideoxy-alpha-D-glucuronate <=> CoA + UDP-2,3-diacetamido-2,3-dideoxy-alpha-D-glucuronate (R10100, EC 2.3.1.201). Catalysed by UDP-2-acetamido-3-amino-2,3-dideoxy-glucuronate N-acetyltransferase: A4W93_23590.
(5) UDP-2,3-diacetamido-2,3-dideoxy-alpha-D-glucuronate => UDP-2,3-diacetamido-2,3-dideoxy-alpha-D-mannuronate. Reaction R09600. No gene is listed for this step.

[UDP-Glc biosynthesis, Glc => UDP-Glc (module M00549, partly present)]
(1) alpha-D-Glucose => alpha-D-Glucose 6-phosphate. ATP + alpha-D-Glucose <=> ADP + alpha-D-Glucose 6-phosphate (R01786, EC 2.7.1.2). Catalysed by glucokinase: A4W93_04245, A4W93_04290.
(2) alpha-D-Glucose 6-phosphate => D-Glucose 1-phosphate. Reaction R00959. No gene is listed for this step.
(3) D-Glucose 1-phosphate => UDP-glucose. UTP + D-Glucose 1-phosphate <=> Diphosphate + UDP-glucose (R00289, EC 2.7.7.9). Catalysed by UTP--glucose-1-phosphate uridylyltransferase: A4W93_20590.

[GDP-DDmanHep biosynthesis, sedoheptulose-7P => GDP-DDmanHep (module M01028, partly present)]
(1) Sedoheptulose 7-phosphate <=> D-glycero-alpha-D-manno-Heptose 7-phosphate (R09769, EC 5.3.1.28). Catalysed by D-sedoheptulose 7-phosphate isomerase: A4W93_28060.
(2) D-glycero-alpha-D-manno-Heptose 7-phosphate => D-glycero-alpha-D-manno-Heptose 1,7-bisphosphate. Reaction R09770. No gene is listed for this step.
(3) D-glycero-alpha-D-manno-Heptose 1,7-bisphosphate => D-glycero-alpha-D-manno-Heptose 1-phosphate. D-glycero-alpha-D-manno-Heptose 1,7-bisphosphate + H2O <=> D-glycero-alpha-D-manno-Heptose 1-phosphate + Orthophosphate (R09771, EC 3.1.3.83). Catalysed by D-glycero-D-manno-heptose 1,7-bisphosphate phosphatase: A4W93_25605.
(4) D-glycero-alpha-D-manno-Heptose 1-phosphate => GDP-D-glycero-alpha-D-manno-heptose. Reaction R09772. No gene is listed for this step.

[UDP-Xyl/L-Ara biosynthesis, UDP-Glc => UDP-Xyl => UDP-L-Ala (module M00997, partly present)]
(1) UDP-glucose => UDP-glucuronate. UDP-glucose + H2O + 2 NAD+ <=> UDP-glucuronate + 2 NADH + 2 H+ (R00286, EC 1.1.1.22). Catalysed by UDPglucose 6-dehydrogenase: A4W93_23475.
(2) UDP-glucuronate => UDP-D-xylose. UDP-glucuronate <=> UDP-D-xylose + CO2 (R01384, EC 4.1.1.35). Catalysed by UDP-glucuronate decarboxylase: A4W93_23495.
(3) UDP-D-xylose <=> UDP-L-arabinose. Reaction R01473. No gene is listed for this step.

[Further reactions]
D-Glucose 1-phosphate => CDP-glucose. CTP + D-Glucose 1-phosphate <=> Diphosphate + CDP-glucose (R00956, EC 2.7.7.33). Catalysed by glucose-1-phosphate cytidylyltransferase: A4W93_15755.
CDP-4-dehydro-6-deoxy-D-glucose => CDP-4-dehydro-3,6-dideoxy-D-glucose. CDP-4-dehydro-3,6-dideoxy-D-glucose + NAD+ + H2O <=> CDP-4-dehydro-6-deoxy-D-glucose + NADH + H+ (R03391, EC 1.17.1.1). Catalysed by CDP-4-dehydro-6-deoxyglucose reductase, E3: A4W93_06715, A4W93_20640.
CDP-4-dehydro-6-deoxy-D-glucose => CDP-4-dehydro-3,6-dideoxy-D-glucose. CDP-4-dehydro-3,6-dideoxy-D-glucose + NADP+ + H2O <=> CDP-4-dehydro-6-deoxy-D-glucose + NADPH + H+ (R03392, EC 1.17.1.1). Catalysed by CDP-4-dehydro-6-deoxyglucose reductase, E3: A4W93_06715, A4W93_20640.
UDP-glucose <=> UDP-alpha-D-galactose (R00291, EC 5.1.3.2). Catalysed by UDP-glucose 4-epimerase: A4W93_21005.
alpha-D-Glucose 6-phosphate <=> D-Fructose 6-phosphate (R13199, EC 5.3.1.9). Catalysed by glucose-6-phosphate isomerase: A4W93_05860.
N-Acetyl-D-glucosamine => N-Acetyl-alpha-D-glucosamine 1-phosphate. N-Acetyl-D-glucosamine + ATP <=> N-Acetyl-alpha-D-glucosamine 1-phosphate + ADP (R08968, EC 2.7.1.162, 2.7.1.-). Catalysed by N-acetylmuramate 1-kinase: A4W93_26790.
D-Fructose => D-Fructose 6-phosphate. ATP + D-Fructose <=> ADP + D-Fructose 6-phosphate (R00760, EC 2.7.1.4). Catalysed by fructokinase: A4W93_14695.

[Modules complete in this genome]
CMP-KDO biosynthesis, ribulose-5P => CMP-KDO (M00063)
ADP-LDmanHep biosynthesis, sedoheptulose-7P => ADP-LDmanHep (M00064)
dTDP-L-Rha biosynthesis, Glc-1P => dTDP-L-Rha (M00793)
UDP-GlcNAc biosynthesis, prokaryotes, Fru-6P => UDP-GlcNAc (M00909)
UDP-MurNAc biosynthesis, Fru-6P => UDP-MurNAc (M00995)
GDP-L-Fuc biosynthesis, GDP-Man => GDP-L-Fuc (M01016)
UDP-GalNAcA biosynthesis, UDP-GlcNAc => UDP-GalNAcA (M01036)
UDP-MurNAc biosynthesis, anhMurNAc => UDP-MurNAc (M00996)
GDP-Man biosynthesis, Fru-6P => GDP-Man (M01000)
